One subsystem of Path2Models BMID000000142077, a genome-scale metabolic model of Clostridium saccharoperbutylacetonicum N1-4(HMT): 8 reactions and 10 genes.
The model assigns no subsystems; reactions are grouped by the KEGG pathway of their KEGG reaction, so a group may be only a fragment of its pathway. Arrows are two-way because the pipeline did not curate directions.

1. 5,10-Methylenetetrahydrofolate:glycine hydroxymethyltransferase, EC 2.1.2.1
   (6R)-5,10-methylenetetrahydrofolate + H2O + glycine ⇌ L-serine + (6S)-5,6,7,8-tetrahydrofolate  (intracellular)
   Genes: Cspa_c28090

2. RXN-5341.c, EC 3.2.1.21
   H2O + linamarin ⇌ beta-D-glucose + 2-hydroxy-2-methylpropanenitrile  (intracellular)
   Genes: Cspa_c02700 or Cspa_c43110 or Cspa_c43200 or Cspa_c47760 or Cspa_c48720 or Cspa_c53710 or Cspa_c56420

3. RXN-9674.c, EC 3.2.1.21
   beta-D-glucose + (2R)-2-hydroxy-2-methylbutanenitrile ⇌ lotaustralin + H2O  (intracellular)
   Genes: Cspa_c02700 or Cspa_c43110 or Cspa_c43200 or Cspa_c47760 or Cspa_c48720 or Cspa_c53710 or Cspa_c56420

4. RXN-9588.c, EC 3.2.1.-, 3.2.1.21
   H2O + dhurrin ⇌ beta-D-glucose + (S)-4-hydroxymandelonitrile  (intracellular)
   Genes: Cspa_c02700 or Cspa_c43110 or Cspa_c43200 or Cspa_c47760 or Cspa_c48720 or Cspa_c53710 or Cspa_c56420

5. amygdalin beta-glucosidase, EC 3.2.1.117, 3.2.1.21
   H2O + (R)-amygdalin ⇌ (R)-prunasin + D-glucopyranose  (intracellular)
   Genes: Cspa_c02700 or Cspa_c43110 or Cspa_c43200 or Cspa_c47760 or Cspa_c48720 or Cspa_c53710 or Cspa_c56420

6. (R)-Prunasin beta-D-glucohydrolase, EC 3.2.1.118, 3.2.1.21
   H2O + (R)-prunasin ⇌ mandelonitrile + D-glucopyranose  (intracellular)
   Genes: Cspa_c02700 or Cspa_c43110 or Cspa_c43200 or Cspa_c47760 or Cspa_c48720 or Cspa_c53710 or Cspa_c56420

7. L-Asparagine amidohydrolase, EC 3.5.1.1, 3.5.1.38, 3.5.5.4
   NH4(+) + L-aspartate(1-) ⇌ L-asparagine zwitterion + H2O  (intracellular)
   Genes: Cspa_c41850 or Cspa_c11210

8. L-aspartate:ammonia ligase (AMP-forming), EC 6.3.1.1, 6.3.5.4
   H(+) + diphosphate(3-) + AMP + L-asparagine zwitterion ⇌ NH4(+) + ATP + L-aspartate(1-)  (intracellular)
   Genes: Cspa_c11210 or Cspa_c41850

Subsystem: Cyanoamino acid metabolism